AGORA2 Bdellovibrio bacteriovorus W: Vitamin B6 metabolism
Organism: Bdellovibrio bacteriovorus W
9 reactions and 7 genes.

- D-Erythrose 4-phosphate + H2O + NAD+ ⇌ 4-Phospho-D-erythronate + 2 H+ + NADH in the cytosol. Erythrose 4-phosphate dehydrogenase (EC 1.2.1.72), encoded by BDW_RS09910 or BDW_RS03590.
- 3-Amino-2-oxopropyl phosphate + 1-deoxy-D-xylulose 5-phosphate → 2 H2O + H+ + Pyridoxine 5-phosphate + phosphate in the cytosol. pyridoxine 5-phosphate synthase (EC 2.6.99.2), encoded by BDW_RS06835.
- O2 + Pyridoxine 5-phosphate → Hydrogen peroxide + Pyridoxal 5-phosphate in the cytosol. Pyridoxine 5-Phosphate Oxidase (EC 1.4.3.5), encoded by BDW_RS10255 or BDW_RS09255.
- NAD+ + Pyridoxine 5-phosphate → H+ + NADH + Pyridoxal 5-phosphate in the cytosol. pyridoxine 5-phosphate oxidase (anaerboic (EC 1.4.3.5), no gene assigned.
- NAD+ + O-Phospho-4-hydroxy-L-threonine ⇌ 2-Amino-3-oxo-4-phosphonooxybutyrate + H+ + NADH in the cytosol. NAD-dependent threonine 4-phosphate dehydrogenase (EC 1.1.1.262), encoded by BDW_RS00060.
- ATP + Pyridoxamine → ADP + H+ + Pyridoxamine 5-phosphate in the cytosol. Pyridoxamine Kinase (EC 2.7.1.35), encoded by BDW_RS13090.
- H2O + O2 + Pyridoxamine 5-phosphate → Hydrogen peroxide + Ammonium + Pyridoxal 5-phosphate in the cytosol. Pyridoxamine 5-Phosphate Oxidase (EC 1.4.3.5), encoded by BDW_RS10255 or BDW_RS09255.
- ATP + Pyridoxal → ADP + H+ + Pyridoxal 5-phosphate in the cytosol. Pyridoxal Kinase (EC 2.7.1.35), encoded by BDW_RS13090.
- ATP + Pyridoxine → ADP + H+ + Pyridoxine 5-phosphate in the cytosol. Pyridoxine Kinase (EC 2.7.1.35), encoded by BDW_RS13090.